One subsystem of SRR9222231.asm1 (Gibbons-Lab/2021_microbiome_course_data), a genome-scale metabolic model of an organism or community that the file does not name: 20 reactions and 24 genes.
The model file names no subsystems; reactions are grouped by the subsystem or pathway that their identifiers have in BiGG, VMH, KEGG or MetaCyc, so a group may be only a fragment of its pathway.

1. 4-(cytidine 5'-diphospho)-2-C-methyl-D-erythritol kinase
   4-(cytidine 5'-diphospho)-2-C-methyl-D-erythritol + ATP → 2-phospho-4-(cytidine 5'-diphospho)-2-C-methyl-D-erythritol + ADP + H+  (cytosol)
   Genes: k79_93_20

2. Dephospho-CoA kinase
   ATP + Dephospho-CoA → ADP + CoA + H+  (cytosol)
   Genes: k79_112_57

3. GTP cyclohydrolase II
   GTP + 3 H2O → 2 5 Diamino 6 hydroxy 4 5 phosphoribosylamino pyrimidine + Formate + 2 H+ + Diphosphate  (cytosol)

4. ATP:GTP 3'-diphosphotransferase, EC 2.7.6.5
   ATP + GTP → AMP + Guanosine 3'-diphosphate 5'-triphosphate + H+  (cytosol)
   Genes: k79_75_65 or k79_80_91
   Rhea 22088, 22089; KEGG R00429; MetaNetX MNXR100457

5. 6-hydroxymethyl-dihydropterin pyrophosphokinase
   6-hydroxymethyl dihydropterin + ATP → 6-hydroxymethyl-dihydropterin pyrophosphate + AMP + H+  (cytosol)
   Genes: k79_51_28

6. NAD kinase
   ATP + NAD+ → ADP + NADP+ + H+  (cytosol)
   Genes: k79_75_66

7. Nicotinamide ribonucleotide phosphohydrolase
   H2O + NMN → Phosphate + N Ribosylnicotinamide  (cytosol)
   Genes: k79_4_11

8. Purine-nucleoside phosphorylase
   Phosphate + N Ribosylnicotinamide ⇌ Nicotinamide + Alpha-D-Ribose 1-phosphate + H+  (cytosol)
   Genes: k79_80_61

9. Nucleotide phosphatase
   Nicotinate D-ribonucleoside + Phosphate ⇌ Nicotinate + Alpha-D-Ribose 1-phosphate + H+  (cytosol)
   Genes: k79_80_61

10. Phosphopantothenate-cysteine ligase
   D-4'-Phosphopantothenate + CTP + L-Cysteine → N-((R)-4-Phosphopantothenoyl)-L-cysteine + CMP + Diphosphate + H+  (cytosol)
   Genes: k79_61_10

11. Pyridoxal kinase
   ATP + Pyridoxal → ADP + Pyridoxal 5'-phosphate + H+  (cytosol)
   Genes: k79_107_23

12. Riboflavin kinase
   ATP + Riboflavin C17H20N4O6 → ADP + FMN C17H19N4O9P + H+  (cytosol)
   Genes: k79_101_42

13. FMN adenylyltransferase
   ATP + FMN C17H19N4O9P + H+ → FAD + Diphosphate  (cytosol)
   Genes: k79_101_42

14. Riboflavin synthase
   4-(1-D-Ribitylamino)-5-aminouracil + 3,4-dihydroxy-2-butanone 4-phosphate → 6,7-Dimethyl-8-(1-D-ribityl)lumazine + 2 H2O + Phosphate  (cytosol)

15. Staphyloferrin A Mediated Iron Acquisition
   Fe2+ + Staphyloferrin A ⇌ Iron bound extracellular staphyloferrin A  (extracellular space)
   Genes: k79_58_88 and k79_58_90 and k79_58_91

16. Staphyloferrin B Mediated Iron Acquisition
   Fe2+ + Staphyloferrin B ⇌ Iron bound extracellular staphyloferrin B  (extracellular space)
   Genes: k79_58_88 and k79_58_90 and k79_58_91

17. Superoxide dismutase
   2 Superoxide anion + 2 H+ → Hydrogen peroxide + O2  (cytosol)
   Genes: k79_83_91

18. Hydrogen peroxide reductase (thioredoxin), EC 1.11.1.15, 1.11.1.16
   Hydrogen peroxide + Reduced thioredoxin → 2 H2O + Oxidized thioredoxin  (cytosol)
   Genes: k79_102_166 or k79_115_9 or k79_35_22 or k79_63_1 or k79_83_30 or (k79_102_166 and k79_26_77) or (k79_102_166 and k79_63_1) or (k79_102_166 and k79_83_30) or (k79_115_9 and k79_26_77) or (k79_115_9 and k79_63_1) or (k79_38_19 and k79_63_1) or (k79_63_1 and k79_83_30) or (k79_102_166 and k79_35_22 and k79_83_30) or (k79_102_166 and k79_38_19 and k79_63_1) or (k79_102_166 and k79_63_1 and k79_83_30)
   MetaNetX MNXR104815

19. Thiazole phosphate synthesis
   ATP + L-Cysteine + 1-deoxy-D-xylulose 5-phosphate + L-Tyrosine → 4-Hydroxy-benzyl alcohol + 4-Methyl-5-(2-phosphoethyl)-thiazole + L-Alanine + AMP + CO2 + H2O + Diphosphate + H+  (cytosol)
   Genes: k79_65_36

20. Uroporphyrinogen methyltransferase
   2 S-Adenosyl-L-methionine + Uroporphyrinogen III → 2 S-Adenosyl-L-homocysteine + Dihydrosirohydrochlorin + H+  (cytosol)
   Genes: k79_83_5

Genes: k79_93_20, k79_112_57, k79_101_42, k79_75_65, k79_80_91, k79_51_28, k79_75_66, k79_4_11, k79_80_61, k79_61_10, k79_107_23, k79_58_88, k79_58_90, k79_58_91, k79_83_91, k79_102_166, k79_115_9, k79_35_22, k79_63_1, k79_83_30, k79_26_77, k79_38_19, k79_65_36, k79_83_5

Subsystem: Cofactor and Prosthetic Group Metabolism